Citrate cycle (TCA cycle) - Streptomyces sp. VN1
KEGG pathway strv00020
Organism: Streptomyces sp. VN1 (Prokaryotes > Bacteria > Actinomycetota > Streptomyces)
Projected from a reference pathway through KEGG orthologs, so not all of it need apply to this organism.
Only part of this genome's gene assignments is listed here.
Class: Metabolism > Carbohydrate metabolism

The citrate cycle (TCA cycle, Krebs cycle) is an important aerobic pathway for the final steps of the oxidation of carbohydrates and fatty acids. The cycle starts with acetyl-CoA, the activated form of acetate, derived from glycolysis and pyruvate oxidation for carbohydrates and from beta oxidation of fatty acids. The two-carbon acetyl group in acetyl-CoA is transferred to the four-carbon compound of oxaloacetate to form the six-carbon compound of citrate. In a series of reactions two carbons in citrate are oxidized to CO2 and the reaction pathway supplies NADH for use in the oxidative phosphorylation and other metabolic processes. The pathway also supplies important precursor metabolites including 2-oxoglutarate. At the end of the cycle the remaining four-carbon part is transformed back to oxaloacetate. According to the genome sequence data, many organisms seem to lack genes for the full cycle, but contain genes for specific segments.

Pyruvate oxidation, pyruvate => acetyl-CoA (module M00307, complete in this genome)
(1) Pyruvate + Thiamin diphosphate => 2-(alpha-Hydroxyethyl)thiamine diphosphate. Pyruvate + Thiamin diphosphate <=> 2-(alpha-Hydroxyethyl)thiamine diphosphate + CO2 (R00014, EC 1.2.4.1). Catalysed by pyruvate dehydrogenase E1 component: aceE (EZV63_09065), aceE (EZV63_10135).
(2) 2-(alpha-Hydroxyethyl)thiamine diphosphate + Enzyme N6-(lipoyl)lysine <=> [Dihydrolipoyllysine-residue acetyltransferase] S-acetyldihydrolipoyllysine + Thiamin diphosphate (R03270, EC 1.2.4.1). Catalysed by pyruvate dehydrogenase E1 component: aceE.
(3) [Dihydrolipoyllysine-residue acetyltransferase] S-acetyldihydrolipoyllysine <=> Acetyl-CoA + Enzyme N6-(dihydrolipoyl)lysine. Acetyl-CoA + Enzyme N6-(dihydrolipoyl)lysine <=> CoA + [Dihydrolipoyllysine-residue acetyltransferase] S-acetyldihydrolipoyllysine (R02569, EC 2.3.1.12). Catalysed by pyruvate dehydrogenase E2 component (dihydrolipoyllysine-residue acetyltransferase): sucB (EZV63_09055).
* Alternative to steps 1-3: Pyruvate => Acetyl-CoA. Pyruvate + CoA + NAD+ <=> Acetyl-CoA + CO2 + NADH + H+ (R00209, EC 1.2.1.104). Catalysed by pyruvate dehydrogenase E1 component: aceE; dihydrolipoyl dehydrogenase: lpdA (EZV63_09050); pyruvate dehydrogenase E2 component (dihydrolipoyllysine-residue acetyltransferase): sucB.
(4) Enzyme N6-(dihydrolipoyl)lysine <=> Enzyme N6-(lipoyl)lysine. Enzyme N6-(dihydrolipoyl)lysine + NAD+ <=> Enzyme N6-(lipoyl)lysine + NADH + H+ (R07618, EC 1.8.1.4). Catalysed by dihydrolipoyl dehydrogenase: lpdA.

Citrate cycle, first carbon oxidation, oxaloacetate => 2-oxoglutarate (module M00010, complete in this genome)
(1) Oxaloacetate + Acetyl-CoA <=> Citrate. Reaction R00351.
(2) Citrate <=> Isocitrate. Citrate <=> cis-Aconitate + H2O (R01325, EC 4.2.1.3). Catalysed by aconitate hydratase A / 2-methylisocitrate dehydratase: acnA (EZV63_28285). Then: Isocitrate <=> cis-Aconitate + H2O (R01900, EC 4.2.1.3). Catalysed by aconitate hydratase A / 2-methylisocitrate dehydratase: acnA. Alternatively: Citrate <=> Isocitrate (R01324, EC 4.2.1.3). Catalysed by aconitate hydratase A / 2-methylisocitrate dehydratase: acnA.
(3) Isocitrate => 2-Oxoglutarate. Reaction R01899 then R00268 or R00267 or R00709.

Further reactions
* Succinyl-CoA <=> Succinate. ATP + Succinate + CoA <=> ADP + Orthophosphate + Succinyl-CoA (R00405, EC 6.2.1.5). Catalysed by succinyl-CoA synthetase alpha subunit: sucD (EZV63_22385).
* Succinate <=> Fumarate. Quinone + Succinate <=> Hydroquinone + Fumarate (R02164, EC 1.3.5.1). Catalysed by succinate dehydrogenase iron-sulfur subunit: EZV63_22590, EZV63_23565.

Modules complete in this genome
* Citrate cycle, first carbon oxidation, oxaloacetate => 2-oxoglutarate (M00010)
* Citrate cycle, second carbon oxidation, 2-oxoglutarate => oxaloacetate (M00011)
* Gluconeogenesis, oxaloacetate => fructose-6P (M00003)
* Pyruvate oxidation, pyruvate => acetyl-CoA (M00307)
